EMBL GEMs Atlantibacter hermannii NBRC 105704: Cell Envelope Biosynthesis
Organism: Atlantibacter hermannii NBRC 105704
139 reactions and 62 genes.
The model file names no subsystems; reactions are grouped by the subsystem or pathway that their identifiers have in BiGG, VMH, KEGG or MetaCyc, so a group may be only a fragment of its pathway.

- Acetoacetyl-ACP + H+ + NADPH <=> (3R)-3-Hydroxyacyl-[acyl-carrier protein] + NADP+ in the cytosol. 3-oxoacyl-[acyl-carrier-protein] reductase (n-C4:0) (EC 1.1.1.100), encoded by fabG [WP_002435129_1] or budC [WP_002438794_1] or fabG [WP_002463392_1].
- (3R)-3-Hydroxyacyl-[acyl-carrier protein] => But-2-enoyl-[acyl-carrier protein] + H2O in the cytosol. 3-hydroxyacyl-[acyl-carrier-protein] dehydratase (n-C4:0) (EC 4.2.1.58), encoded by fabZ [WP_002436969_1] or fabA [WP_002463016_1].
- But-2-enoyl-[acyl-carrier protein] + H+ + NADH => Butyryl-ACP (n-C4:0ACP) + NAD+ in the cytosol. Enoyl-[acyl-carrier-protein] reductase (NADH) (n-C4:0) (EC 2.3.1.-), encoded by fabI [WP_002437361_1].
- Butyryl-ACP (n-C4:0ACP) + H+ + Malonyl-[acyl-carrier protein] => 3-Oxohexanoyl-[acyl-carrier protein] + Acyl carrier protein + CO2 in the cytosol. 3-oxoacyl-[acyl-carrier-protein] synthase (n-C6:0) (EC 2.3.1.86), encoded by fabF [WP_002435130_1] or I6G45_RS19260 [WP_002436594_1] or I6G45_RS19275 [WP_002436597_1] or I6G45_RS13665 [WP_002463395_1] or fabB [WP_002463501_1] or I6G45_RS07650 [WP_052154753_1].
- 3-Oxohexanoyl-[acyl-carrier protein] + H+ + NADPH <=> (R)-3-Hydroxyhexanoyl-[acyl-carrier protein] + NADP+ in the cytosol. 3-oxoacyl-[acyl-carrier-protein] reductase (n-C6:0) (EC 2.3.1.86), encoded by fabG [WP_002435129_1] or budC [WP_002438794_1] or fabG [WP_002463392_1].
- (R)-3-Hydroxyhexanoyl-[acyl-carrier protein] => H2O + Trans-Hex-2-enoyl-[acyl-carrier protein] in the cytosol. 3-hydroxyacyl-[acyl-carrier-protein] dehydratase (n-C6:0) (EC 4.2.1.59), encoded by fabZ [WP_002436969_1] or fabA [WP_002463016_1].
- H+ + NADH + Trans-Hex-2-enoyl-[acyl-carrier protein] => Hexanoyl-ACP (n-C6:0ACP) + NAD+ in the cytosol. Enoyl-[acyl-carrier-protein] reductase (NADH) (n-C6:0) (EC 2.3.1.-), encoded by fabI [WP_002437361_1].
- H+ + Hexanoyl-ACP (n-C6:0ACP) + Malonyl-[acyl-carrier protein] => 3-Oxooctanoyl-[acyl-carrier protein] + Acyl carrier protein + CO2 in the cytosol. 3-oxoacyl-[acyl-carrier-protein] synthase (n-C8:0) (EC 2.3.1.86), encoded by fabF [WP_002435130_1] or I6G45_RS19260 [WP_002436594_1] or I6G45_RS19275 [WP_002436597_1] or I6G45_RS13665 [WP_002463395_1] or fabB [WP_002463501_1] or I6G45_RS07650 [WP_052154753_1].
- 3-Oxooctanoyl-[acyl-carrier protein] + H+ + NADPH <=> (R)-3-Hydroxyoctanoyl-[acyl-carrier protein] + NADP+ in the cytosol. 3-oxoacyl-[acyl-carrier-protein] reductase (n-C8:0) (EC 2.3.1.86), encoded by fabG [WP_002435129_1] or budC [WP_002438794_1] or fabG [WP_002463392_1].
- (R)-3-Hydroxyoctanoyl-[acyl-carrier protein] => H2O + Trans-Oct-2-enoyl-[acyl-carrier protein] in the cytosol. 3-hydroxyacyl-[acyl-carrier-protein] dehydratase (n-C8:0) (EC 4.2.1.59), encoded by fabZ [WP_002436969_1] or fabA [WP_002463016_1].
- H+ + NADH + Trans-Oct-2-enoyl-[acyl-carrier protein] => NAD+ + Octanoyl-ACP (n-C8:0ACP) in the cytosol. Enoyl-[acyl-carrier-protein] reductase (NADH) (n-C8:0) (EC 2.3.1.-), encoded by fabI [WP_002437361_1].
- H+ + Malonyl-[acyl-carrier protein] + Octanoyl-ACP (n-C8:0ACP) => 3-Oxodecanoyl-[acyl-carrier protein] + Acyl carrier protein + CO2 in the cytosol. 3-oxoacyl-[acyl-carrier-protein] synthase (n-C10:0) (EC 2.3.1.86), encoded by fabF [WP_002435130_1] or I6G45_RS19260 [WP_002436594_1] or I6G45_RS19275 [WP_002436597_1] or I6G45_RS13665 [WP_002463395_1] or fabB [WP_002463501_1] or I6G45_RS07650 [WP_052154753_1].
- 3-Oxodecanoyl-[acyl-carrier protein] + H+ + NADPH <=> (R)-3-Hydroxydecanoyl-[acyl-carrier protein] + NADP+ in the cytosol. 3-oxoacyl-[acyl-carrier-protein] reductase (n-C10:0) (EC 2.3.1.86), encoded by fabG [WP_002435129_1] or budC [WP_002438794_1] or fabG [WP_002463392_1].
- (R)-3-Hydroxydecanoyl-[acyl-carrier protein] => H2O + Trans-Dec-2-enoyl-[acyl-carrier protein] in the cytosol. 3-hydroxyacyl-[acyl-carrier-protein] dehydratase (n-C10:0) (EC 4.2.1.59), encoded by fabZ [WP_002436969_1] or fabA [WP_002463016_1].
- H+ + NADH + Trans-Dec-2-enoyl-[acyl-carrier protein] => Decanoyl-ACP (n-C10:0ACP) + NAD+ in the cytosol. Enoyl-[acyl-carrier-protein] reductase (NADH) (n-C10:0) (EC 2.3.1.-), encoded by fabI [WP_002437361_1].
- Decanoyl-ACP (n-C10:0ACP) + H+ + Malonyl-[acyl-carrier protein] => 3-Oxododecanoyl-[acyl-carrier protein] + Acyl carrier protein + CO2 in the cytosol. 3-oxoacyl-[acyl-carrier-protein] synthase (n-C12:0) (EC 2.3.1.86), encoded by fabF [WP_002435130_1] or I6G45_RS19260 [WP_002436594_1] or I6G45_RS19275 [WP_002436597_1] or I6G45_RS13665 [WP_002463395_1] or fabB [WP_002463501_1] or I6G45_RS07650 [WP_052154753_1].
- 3-Oxododecanoyl-[acyl-carrier protein] + H+ + NADPH <=> (R)-3-Hydroxydodecanoyl-[acyl-carrier protein] + NADP+ in the cytosol. 3-oxoacyl-[acyl-carrier-protein] reductase (n-C12:0) (EC 2.3.1.86), encoded by fabG [WP_002435129_1] or budC [WP_002438794_1] or fabG [WP_002463392_1].
- (R)-3-Hydroxydodecanoyl-[acyl-carrier protein] => H2O + Trans-Dodec-2-enoyl-[acyl-carrier protein] in the cytosol. 3-hydroxyacyl-[acyl-carrier-protein] dehydratase (n-C12:0) (EC 4.2.1.59), encoded by fabZ [WP_002436969_1] or fabA [WP_002463016_1].
- H+ + NADH + Trans-Dodec-2-enoyl-[acyl-carrier protein] => Dodecanoyl-ACP (n-C12:0ACP) + NAD+ in the cytosol. Enoyl-[acyl-carrier-protein] reductase (NADH) (n-C12:0) (EC 2.3.1.-), encoded by fabI [WP_002437361_1].
- Dodecanoyl-ACP (n-C12:0ACP) + H+ + Malonyl-[acyl-carrier protein] => 3-Oxotetradecanoyl-[acyl-carrier protein] + Acyl carrier protein + CO2 in the cytosol. 3-oxoacyl-[acyl-carrier-protein] synthase (n-C14:0) (EC 2.3.1.86), encoded by fabF [WP_002435130_1] or I6G45_RS19260 [WP_002436594_1] or I6G45_RS19275 [WP_002436597_1] or I6G45_RS13665 [WP_002463395_1] or fabB [WP_002463501_1] or I6G45_RS07650 [WP_052154753_1].
- 3-Oxotetradecanoyl-[acyl-carrier protein] + H+ + NADPH <=> (R)-3-Hydroxytetradecanoyl-[acyl-carrier protein] + NADP+ in the cytosol. 3-oxoacyl-[acyl-carrier-protein] reductase (n-C14:0) (EC 2.3.1.86), encoded by fabG [WP_002435129_1] or budC [WP_002438794_1] or fabG [WP_002463392_1].
- (R)-3-Hydroxytetradecanoyl-[acyl-carrier protein] => H2O + Trans-Tetradec-2-enoyl-[acyl-carrier protein] in the cytosol. 3-hydroxyacyl-[acyl-carrier-protein] dehydratase (n-C14:0) (EC 4.2.1.59), encoded by fabZ [WP_002436969_1] or fabA [WP_002463016_1].
- H+ + NADH + Trans-Tetradec-2-enoyl-[acyl-carrier protein] => Myristoyl-ACP (n-C14:0ACP) + NAD+ in the cytosol. Enoyl-[acyl-carrier-protein] reductase (NADH) (n-C14:0) (EC 2.3.1.-), encoded by fabI [WP_002437361_1].
- H+ + Malonyl-[acyl-carrier protein] + Myristoyl-ACP (n-C14:0ACP) => 3-Oxohexadecanoyl-[acyl-carrier protein] + Acyl carrier protein + CO2 in the cytosol. 3-oxoacyl-[acyl-carrier-protein] synthase (n-C16:0) (EC 2.3.1.86), encoded by fabF [WP_002435130_1] or I6G45_RS19260 [WP_002436594_1] or I6G45_RS19275 [WP_002436597_1] or I6G45_RS13665 [WP_002463395_1] or fabB [WP_002463501_1] or I6G45_RS07650 [WP_052154753_1].
- 3-Oxohexadecanoyl-[acyl-carrier protein] + H+ + NADPH <=> R-3-hydroxypalmitoyl-[acyl-carrier protein] + NADP+ in the cytosol. 3-oxoacyl-[acyl-carrier-protein] reductase (n-C16:0) (EC 2.3.1.86), encoded by fabG [WP_002435129_1] or budC [WP_002438794_1] or fabG [WP_002463392_1].
- R-3-hydroxypalmitoyl-[acyl-carrier protein] => H2O + Trans-Hexadec-2-enoyl-[acyl-carrier protein] in the cytosol. 3-hydroxyacyl-[acyl-carrier-protein] dehydratase (n-C16:0) (EC 4.2.1.59), encoded by fabZ [WP_002436969_1] or fabA [WP_002463016_1].
- H+ + NADH + Trans-Hexadec-2-enoyl-[acyl-carrier protein] => NAD+ + Palmitoyl-ACP (n-C16:0ACP) in the cytosol. Enoyl-[acyl-carrier-protein] reductase (NADH) (n-C16:0) (EC 1.3.1.9), encoded by fabI [WP_002437361_1].
- H+ + Malonyl-[acyl-carrier protein] + Palmitoyl-ACP (n-C16:0ACP) => 3-Oxooctadecanoyl-[acyl-carrier protein] + Acyl carrier protein + CO2 in the cytosol. 3-oxoacyl-[acyl-carrier-protein] synthase (n-C18:0) (EC 2.3.1.41), encoded by fabF [WP_002435130_1] or I6G45_RS19260 [WP_002436594_1] or I6G45_RS19275 [WP_002436597_1] or I6G45_RS13665 [WP_002463395_1] or fabB [WP_002463501_1] or I6G45_RS07650 [WP_052154753_1].
- 3-Oxooctadecanoyl-[acyl-carrier protein] + H+ + NADPH <=> (R)-3-Hydroxyoctadecanoyl-[acyl-carrier protein] + NADP+ in the cytosol. 3-oxoacyl-[acyl-carrier-protein] reductase (n-C18:0) (EC 1.1.1.100), encoded by fabG [WP_002435129_1] or budC [WP_002438794_1] or fabG [WP_002463392_1].
- (R)-3-Hydroxyoctadecanoyl-[acyl-carrier protein] => H2O + Trans-octadec-2-enoyl-[acyl-carrier protein] in the cytosol. 3-hydroxyacyl-[acyl-carrier-protein] dehydratase (n-C18:0) (EC 4.2.1.61), encoded by fabZ [WP_002436969_1] or fabA [WP_002463016_1].
- H+ + NADH + Trans-octadec-2-enoyl-[acyl-carrier protein] => NAD+ + Octadecanoyl-ACP (n-C18:0ACP) in the cytosol. Enoyl-[acyl-carrier-protein] reductase (NADH) (n-C18:0) (EC 1.3.1.9), encoded by fabI [WP_002437361_1].
- H+ + NADPH + Trans-octadec-2-enoyl-[acyl-carrier protein] => NADP+ + Octadecanoyl-ACP (n-C18:0ACP) in the cytosol. Enoyl-[acyl-carrier-protein] reductase (NADPH) (n-C18:0) (EC 1.3.1.10), encoded by fabI [WP_002437361_1].
- Acyl carrier protein + ATP + Tetradecanoate (n-C14:0) => AMP + Myristoyl-ACP (n-C14:0ACP) + Diphosphate in the cytosol. Acyl-[acyl-carrier-protein] synthetase (n-C14:0) (EC 6.2.1.20), encoded by aas [WP_002434539_1] or (acpP [WP_000103754_1] and aas [WP_002434539_1]).
- H2O + Myristoyl-ACP (n-C14:0ACP) => Acyl carrier protein + H+ + Tetradecanoate (n-C14:0) in the cytosol. Fatty-acyl-ACP hydrolase (EC 3.1.2.14), encoded by acpH [WP_002437047_1].
- Acyl carrier protein + ATP + Tetradecenoate (n-C14:1) => AMP + Diphosphate + Cis-tetradec-7-enoyl-[acyl-carrier protein] (n-C14:1) in the cytosol. Acyl-[acyl-carrier-protein] synthetase  (n-C14:1) (EC 6.2.1.20), encoded by aas [WP_002434539_1] or (acpP [WP_000103754_1] and aas [WP_002434539_1]).
- H+ + Malonyl-[acyl-carrier protein] + Cis-tetradec-7-enoyl-[acyl-carrier protein] (n-C14:1) => 3-oxo-cis-palm-9-eoyl-[acyl-carrier protein] + Acyl carrier protein + CO2 in the cytosol. 3-oxoacyl-[acyl-carrier-protein] synthase (n-C16:1) (EC 2.3.1.41), encoded by I6G45_RS19260 [WP_002436594_1] or I6G45_RS19275 [WP_002436597_1] or I6G45_RS13665 [WP_002463395_1] or fabB [WP_002463501_1] or I6G45_RS07650 [WP_052154753_1].
- 3-oxo-cis-palm-9-eoyl-[acyl-carrier protein] + H+ + NADPH => (R)-3-hydroxy-cis-palm-9-eoyl-[acyl-carrier protein] + NADP+ in the cytosol. 3-oxoacyl-[acyl-carrier-protein] reductase (n-C16:1) (EC 1.1.1.100), encoded by fabG [WP_002435129_1] or budC [WP_002438794_1] or fabG [WP_002463392_1].
- (R)-3-hydroxy-cis-palm-9-eoyl-[acyl-carrier protein] => H2O + Trans-3-cis-9-palmitoleoyl-[acyl-carrier protein] in the cytosol. 3-hydroxyacyl-[acyl-carrier-protein] dehydratase (n-C16:1) (EC 4.2.1.61), encoded by fabZ [WP_002436969_1] or fabA [WP_002463016_1].
- H+ + NADH + Trans-3-cis-9-palmitoleoyl-[acyl-carrier protein] => Cis-hexadec-9-enoyl-[acyl-carrier protein] (n-C16:1) + NAD+ in the cytosol. Enoyl-[acyl-carrier-protein] reductase (NADH) (n-C16:1) (EC 1.3.1.9), encoded by fabI [WP_002437361_1].
- H+ + Cis-hexadec-9-enoyl-[acyl-carrier protein] (n-C16:1) + Malonyl-[acyl-carrier protein] => 3-oxo-cis-vacc-11-enoyl-[acyl-carrier protein] + Acyl carrier protein + CO2 in the cytosol. 3-oxoacyl-[acyl-carrier-protein] synthase (n-C18:1) (EC 2.3.1.179), encoded by fabF [WP_002435130_1] or I6G45_RS19260 [WP_002436594_1] or I6G45_RS19275 [WP_002436597_1] or I6G45_RS13665 [WP_002463395_1] or I6G45_RS07650 [WP_052154753_1].
- 3-oxo-cis-vacc-11-enoyl-[acyl-carrier protein] + H+ + NADPH => (R)-3-hydroxy-cis-vacc-11-enoyl-[acyl-carrier protein] + NADP+ in the cytosol. 3-oxoacyl-[acyl-carrier-protein] reductase (n-C18:1) (EC 1.1.1.100), encoded by fabG [WP_002435129_1] or budC [WP_002438794_1] or fabG [WP_002463392_1].
- (R)-3-hydroxy-cis-vacc-11-enoyl-[acyl-carrier protein] => H2O + Trans-3-cis-11-vacceoyl-[acyl-carrier protein] in the cytosol. 3-hydroxyacyl-[acyl-carrier-protein] dehydratase (n-C18:1) (EC 4.2.1.61), encoded by fabZ [WP_002436969_1] or fabA [WP_002463016_1].
- H+ + NADH + Trans-3-cis-11-vacceoyl-[acyl-carrier protein] => NAD+ + Cis-octadec-11-enoyl-[acyl-carrier protein] (n-C18:1) in the cytosol. Enoyl-[acyl-carrier-protein] reductase (NADH) (n-C18:1) (EC 1.3.1.9), encoded by fabI [WP_002437361_1].
- H+ + NADPH + Trans-3-cis-11-vacceoyl-[acyl-carrier protein] => NADP+ + Cis-octadec-11-enoyl-[acyl-carrier protein] (n-C18:1) in the cytosol. Enoyl-[acyl-carrier-protein] reductase (NADPH) (n-C18:1) (EC 1.3.1.10), encoded by fabI [WP_002437361_1].
- Acyl carrier protein + ATP + Hexadecanoate (n-C16:0) => AMP + Palmitoyl-ACP (n-C16:0ACP) + Diphosphate in the cytosol. Acyl-[acyl-carrier-protein] synthetase  (n-C16:0) (EC 6.2.1.20), encoded by aas [WP_002434539_1] or (acpP [WP_000103754_1] and aas [WP_002434539_1]).
- H2O + Palmitoyl-ACP (n-C16:0ACP) => Acyl carrier protein + H+ + Hexadecanoate (n-C16:0) in the cytosol. Fatty-acyl-ACP hydrolase (EC 3.1.2.14), encoded by acpH [WP_002437047_1].
- Acyl carrier protein + ATP + Hexadecenoate (n-C16:1) => AMP + Cis-hexadec-9-enoyl-[acyl-carrier protein] (n-C16:1) + Diphosphate in the cytosol. Acyl-[acyl-carrier-protein] synthetase  (n-C16:1), encoded by aas [WP_002434539_1] or (acpP [WP_000103754_1] and aas [WP_002434539_1]).
- H2O + Cis-hexadec-9-enoyl-[acyl-carrier protein] (n-C16:1) => Acyl carrier protein + H+ + Hexadecenoate (n-C16:1) in the cytosol. Fatty-acyl-ACP hydrolase (EC 3.1.2.14), encoded by acpH [WP_002437047_1].
- Acyl carrier protein + ATP + Octadecenoate (n-C18:1) => AMP + Cis-octadec-11-enoyl-[acyl-carrier protein] (n-C18:1) + Diphosphate in the cytosol. Acyl-[acyl-carrier-protein] synthetase  (n-C18:1), encoded by aas [WP_002434539_1] or (acpP [WP_000103754_1] and aas [WP_002434539_1]).
- Acyl carrier protein + ATP + Octadecanoate (n-C18:0) => AMP + Octadecanoyl-ACP (n-C18:0ACP) + Diphosphate in the cytosol. Acyl-[acyl-carrier-protein] synthetase  (n-C18:0) (EC 6.2.1.20), encoded by acpP [WP_000103754_1] and aas [WP_002434539_1].
- Acyl carrier protein + ATP + Dodecanoate (n-C12:0) => AMP + Dodecanoyl-ACP (n-C12:0ACP) + Diphosphate in the cytosol. Acyl-[acyl-carrier-protein] synthetase  (n-C12:0) (EC 6.2.1.), encoded by acpP [WP_000103754_1] and aas [WP_002434539_1].
- Dodecanoyl-ACP (n-C12:0ACP) + H2O => Acyl carrier protein + Dodecanoate (n-C12:0) + H+ in the cytosol. Fatty-acyl-ACP hydrolase (EC 3.1.2.21), encoded by acpH [WP_002437047_1].
- Acyl carrier protein + ATP + Decanoate (n-C10:0) => AMP + Decanoyl-ACP (n-C10:0ACP) + Diphosphate in the cytosol. Acyl-[acyl-carrier-protein] synthetase  (n-C10:0) (EC 6.2.1.20), encoded by acpP [WP_000103754_1] and aas [WP_002434539_1].
- Decanoyl-ACP (n-C10:0ACP) + H2O => Acyl carrier protein + Decanoate (n-C10:0) + H+ in the cytosol. Fatty-acyl-ACP hydrolase (EC 3.1.2.21), encoded by acpH [WP_002437047_1].
- Acyl carrier protein + ATP + Octanoate (n-C8:0) => AMP + Octanoyl-ACP (n-C8:0ACP) + Diphosphate in the cytosol. Acyl-[acyl-carrier-protein] synthetase  (n-C8:0) (EC 6.2.1.), encoded by acpP [WP_000103754_1] and aas [WP_002434539_1].
- H2O + Octanoyl-ACP (n-C8:0ACP) => Acyl carrier protein + H+ + Octanoate (n-C8:0) in the cytosol. Fatty-acyl-ACP hydrolase (EC 3.1.2.21), encoded by acpH [WP_002437047_1].
- H+ + NADPH + Trans-3-cis-9-palmitoleoyl-[acyl-carrier protein] => Cis-hexadec-9-enoyl-[acyl-carrier protein] (n-C16:1) + NADP+ in the cytosol. Enoyl-[acyl-carrier-protein] reductase (NADPH) (n-C16:1) (EC 1.3.1.10), encoded by fabI [WP_002437361_1].
- H2O + Cis-tetradec-7-enoyl-[acyl-carrier protein] (n-C14:1) => Acyl carrier protein + H+ + Tetradecenoate (n-C14:1) in the cytosol. Fatty-acyl-ACP hydrolase (EC 3.1.2.14), encoded by acpH [WP_002437047_1].
- H+ + NADPH + Trans-Hexadec-2-enoyl-[acyl-carrier protein] => NADP+ + Palmitoyl-ACP (n-C16:0ACP) in the cytosol. Enoyl-[acyl-carrier-protein] reductase (NADPH) (n-C16:0) (EC 1.3.1.10), encoded by fabI [WP_002437361_1].
- H+ + NADPH + Trans-Tetradec-2-enoyl-[acyl-carrier protein] => Myristoyl-ACP (n-C14:0ACP) + NADP+ in the cytosol. Enoyl-[acyl-carrier-protein] reductase (NADPH) (n-C14:0) (EC 2.3.1.86), encoded by fabI [WP_002437361_1].
- H+ + NADPH + Trans-Dodec-2-enoyl-[acyl-carrier protein] => Dodecanoyl-ACP (n-C12:0ACP) + NADP+ in the cytosol. Enoyl-[acyl-carrier-protein] reductase (NADPH) (n-C12:0) (EC 2.3.1.86), encoded by fabI [WP_002437361_1].
- H+ + NADPH + Trans-Dec-2-enoyl-[acyl-carrier protein] => Decanoyl-ACP (n-C10:0ACP) + NADP+ in the cytosol. Enoyl-[acyl-carrier-protein] reductase (NADPH) (n-C10:0) (EC 2.3.1.86), encoded by fabI [WP_002437361_1].
- Trans-Dec-2-enoyl-[acyl-carrier protein] <=> Cis-dec-3-enoyl-[acyl-carrier protein] (n-C10:1) in the cytosol. Trans-2-decenoyl-ACP isomerase, encoded by fabA [WP_002463016_1].
- Cis-dec-3-enoyl-[acyl-carrier protein] (n-C10:1) + H+ + Malonyl-[acyl-carrier protein] => 3-oxo-cis-dodec-5-enoyl-[acyl-carrier protein] + Acyl carrier protein + CO2 in the cytosol. 3-oxoacyl-[acyl-carrier-protein] synthase (n-C12:1) (EC 2.3.1.41), encoded by I6G45_RS19260 [WP_002436594_1] or I6G45_RS19275 [WP_002436597_1] or I6G45_RS13665 [WP_002463395_1] or fabB [WP_002463501_1] or I6G45_RS07650 [WP_052154753_1].
- 3-oxo-cis-dodec-5-enoyl-[acyl-carrier protein] + H+ + NADPH => (R)-3-hydroxy-cis-dodec-5-enoyl-[acyl-carrier protein] + NADP+ in the cytosol. 3-oxoacyl-[acyl-carrier-protein] reductase (n-C12:1) (EC 1.1.1.100), encoded by fabG [WP_002435129_1] or budC [WP_002438794_1] or fabG [WP_002463392_1].
- (R)-3-hydroxy-cis-dodec-5-enoyl-[acyl-carrier protein] => H2O + Trans-3-cis-5-dodecenoyl-[acyl-carrier protein] in the cytosol. 3-hydroxyacyl-[acyl-carrier-protein] dehydratase (n-C12:1) (EC 4.2.1.61), encoded by fabZ [WP_002436969_1] or fabA [WP_002463016_1].
- H+ + NADH + Trans-3-cis-5-dodecenoyl-[acyl-carrier protein] => Cis-dodec-5-enoyl-[acyl-carrier protein] (n-C12:1) + NAD+ in the cytosol. Enoyl-[acyl-carrier-protein] reductase (NADH) (n-C12:1) (EC 1.3.1.9), encoded by fabI [WP_002437361_1].
- Cis-dodec-5-enoyl-[acyl-carrier protein] (n-C12:1) + H+ + Malonyl-[acyl-carrier protein] => 3-oxo-cis-myristol-7-eoyl-[acyl-carrier protein] + Acyl carrier protein + CO2 in the cytosol. 3-oxoacyl-[acyl-carrier-protein] synthase (n-C14:1) (EC 2.3.1.41), encoded by I6G45_RS19260 [WP_002436594_1] or I6G45_RS19275 [WP_002436597_1] or I6G45_RS13665 [WP_002463395_1] or fabB [WP_002463501_1] or I6G45_RS07650 [WP_052154753_1].
- 3-oxo-cis-myristol-7-eoyl-[acyl-carrier protein] + H+ + NADPH => (R)-3-hydroxy-cis-myristol-7-eoyl-[acyl-carrier protein] + NADP+ in the cytosol. 3-oxoacyl-[acyl-carrier-protein] reductase (n-C14:1) (EC 1.1.1.100), encoded by fabG [WP_002435129_1] or budC [WP_002438794_1] or fabG [WP_002463392_1].
- (R)-3-hydroxy-cis-myristol-7-eoyl-[acyl-carrier protein] => H2O + Trans-3-cis-7-myristoleoyl-[acyl-carrier protein] in the cytosol. 3-hydroxyacyl-[acyl-carrier-protein] dehydratase (n-C14:1) (EC 4.2.1.61), encoded by fabZ [WP_002436969_1] or fabA [WP_002463016_1].
- H+ + NADH + Trans-3-cis-7-myristoleoyl-[acyl-carrier protein] => NAD+ + Cis-tetradec-7-enoyl-[acyl-carrier protein] (n-C14:1) in the cytosol. Enoyl-[acyl-carrier-protein] reductase (NADH) (n-C14:1) (EC 1.3.1.9), encoded by fabI [WP_002437361_1].
- H+ + NADPH + Trans-3-cis-7-myristoleoyl-[acyl-carrier protein] => NADP+ + Cis-tetradec-7-enoyl-[acyl-carrier protein] (n-C14:1) in the cytosol. Enoyl-[acyl-carrier-protein] reductase (NADPH) (n-C14:1) (EC 1.3.1.10), encoded by fabI [WP_002437361_1].
- H+ + NADPH + Trans-3-cis-5-dodecenoyl-[acyl-carrier protein] => Cis-dodec-5-enoyl-[acyl-carrier protein] (n-C12:1) + NADP+ in the cytosol. Enoyl-[acyl-carrier-protein] reductase (NADPH) (n-C12:1) (EC 1.3.1.10), encoded by fabI [WP_002437361_1].
- H+ + NADPH + Trans-Oct-2-enoyl-[acyl-carrier protein] => NADP+ + Octanoyl-ACP (n-C8:0ACP) in the cytosol. Enoyl-[acyl-carrier-protein] reductase (NADPH) (n-C8:0) (EC 2.3.1.86), encoded by fabI [WP_002437361_1].
- H+ + NADPH + Trans-Hex-2-enoyl-[acyl-carrier protein] => Hexanoyl-ACP (n-C6:0ACP) + NADP+ in the cytosol. Enoyl-[acyl-carrier-protein] reductase (NADPH) (n-C6:0) (EC 2.3.1.86), encoded by fabI [WP_002437361_1].
- But-2-enoyl-[acyl-carrier protein] + H+ + NADPH => Butyryl-ACP (n-C4:0ACP) + NADP+ in the cytosol. Enoyl-[acyl-carrier-protein] reductase (NADPH) (n-C4:0) (EC 2.3.1.86), encoded by fabI [WP_002437361_1].
- 2 D-Alanine + ATP <=> ADP + D-Alanyl-D-alanine + H+ + Phosphate in the cytosol. D-alanine-D-alanine ligase (reversible) (EC 6.3.2.4), encoded by I6G45_RS02760 [WP_002434380_1] or ddlA [WP_002437076_1].
- D-Alanyl-D-alanine + ATP + UDP-N-acetylmuramoyl-L-alanyl-D-gamma-glutamyl-meso-2,6-diaminopimelate => ADP + H+ + Phosphate + UDP-N-acetylmuramoyl-L-alanyl-D-glutamyl-meso-2,6-diaminopimeloyl-D-alanyl-D-alanine in the cytosol. UDP-N-acetylmuramoyl-L-alanyl-D-glutamyl-meso-2,6-diaminopimeloyl-D-alanyl-D-alanine synthetase (EC 6.3.2.10), encoded by murF [WP_002434374_1] or I6G45_RS20925 [WP_002436672_1].
- Undecaprenyl phosphate + UDP-N-acetylmuramoyl-L-alanyl-D-glutamyl-meso-2,6-diaminopimeloyl-D-alanyl-D-alanine => Undecaprenyl-diphospho-N-acetylmuramoyl-L-alanyl-D-glutamyl-meso-2,6-diaminopimeloyl-D-alanyl-D-alanine + UMP in the cytosol. Phospho-N-acetylmuramoyl-pentapeptide-transferase (meso-2,6-diaminopimelate) (EC 2.7.8.13), encoded by mraY [WP_002434375_1].
- UDP-N-acetyl-D-glucosamine + Undecaprenyl-diphospho-N-acetylmuramoyl-L-alanyl-D-glutamyl-meso-2,6-diaminopimeloyl-D-alanyl-D-alanine => H+ + Undecaprenyl-diphospho-N-acetylmuramoyl-(N-acetylglucosamine)-L-ala-D-glu-meso-2,6-diaminopimeloyl-D-ala-D-ala + UDP in the cytosol. UDP-N-acetylglucosamine-N-acetylmuramyl-(pentapeptide)pyrophosphoryl-undecaprenol N-acetylglucosamine transferase (EC 2.4.1.227), encoded by murG [WP_002434378_1].
- Ethanolamine => Acetaldehyde + Ammonium in the cytosol. Ethanolamine ammonia-lyase (EC 4.3.1.7), encoded by eutC [WP_002435013_1] and I6G45_RS06695 [WP_002435015_1].
- ATP [cytosol] + CoA [cytosol] + Decanoate (n-C10:0) [periplasm] + H+ [periplasm] => AMP [cytosol] + Decanoyl-CoA (n-C10:0CoA) [cytosol] + H+ [cytosol] + Diphosphate [cytosol]. Fatty-acid-CoA ligase (decanoate transport via vectoral Co-A coupling), encoded by WP_040459488.1.
- Decanoyl-CoA (n-C10:0CoA) + H2O => CoA + Decanoate (n-C10:0) + H+ in the cytosol. Fatty-acid-CoA thioesterase (decanoate) (EC 3.1.2.2), encoded by tesB [WP_002463738_1].
- ATP [cytosol] + CoA [cytosol] + Dodecanoate (n-C12:0) [periplasm] + H+ [periplasm] => AMP [cytosol] + Dodecanoyl-CoA (n-C12:0CoA) [cytosol] + H+ [cytosol] + Diphosphate [cytosol]. Fatty-acid-CoA ligase (dodecanoate transport via vectoral Co-A coupling), encoded by WP_040459488.1.
- Dodecanoyl-CoA (n-C12:0CoA) + H2O => CoA + Dodecanoate (n-C12:0) + H+ in the cytosol. Fatty-acid-CoA thioesterase (dodecanoate) (EC 3.1.2.2), encoded by tesB [WP_002463738_1].
- ATP [cytosol] + CoA [cytosol] + H+ [periplasm] + Tetradecanoate (n-C14:0) [periplasm] => AMP [cytosol] + H+ [cytosol] + Diphosphate [cytosol] + Tetradecanoyl-CoA (n-C14:0CoA) [cytosol]. Fatty-acid-CoA ligase (tetradecanoate transport via vectoral Co-A coupling), encoded by WP_040459488.1.
- H2O + Tetradecanoyl-CoA (n-C14:0CoA) => CoA + H+ + Tetradecanoate (n-C14:0) in the cytosol. Fatty-acid-CoA thioesterase (tetradecanoate) (EC 3.1.2.2), encoded by yciA [WP_002437302_1] or tesB [WP_002463738_1].
- ATP [cytosol] + CoA [cytosol] + H+ [periplasm] + Tetradecenoate (n-C14:1) [periplasm] => AMP [cytosol] + H+ [cytosol] + Diphosphate [cytosol] + Tetradecenoyl-CoA (n-C14:1CoA) [cytosol]. Fatty-acid-CoA ligase (tetradecenoate transport via vectoral Co-A coupling), encoded by WP_040459488.1.
- H2O + Tetradecenoyl-CoA (n-C14:1CoA) => CoA + H+ + Tetradecenoate (n-C14:1) in the cytosol. Fatty-acid-CoA thioesterase (tetradecenoate), encoded by tesB [WP_002463738_1].
- ATP [cytosol] + CoA [cytosol] + H+ [periplasm] + Hexadecanoate (n-C16:0) [periplasm] => AMP [cytosol] + H+ [cytosol] + Palmitoyl-CoA (n-C16:0CoA) [cytosol] + Diphosphate [cytosol]. Fatty-acid-CoA ligase (hexadecanoate transport via vectoral Co-A coupling), encoded by WP_040459488.1.
- H2O + Palmitoyl-CoA (n-C16:0CoA) => CoA + H+ + Hexadecanoate (n-C16:0) in the cytosol. Fatty-acid-CoA thioesterase (hexadecanoate) (EC 3.1.2.22), encoded by yciA [WP_002437302_1] or tesB [WP_002463738_1].
- ATP [cytosol] + CoA [cytosol] + H+ [periplasm] + Hexadecenoate (n-C16:1) [periplasm] => AMP [cytosol] + H+ [cytosol] + Hexadecenoyl-CoA (n-C16:1CoA) [cytosol] + Diphosphate [cytosol]. Fatty-acid-CoA ligase (hexadecenoate transport via vectoral Co-A coupling), encoded by WP_040459488.1.
- H2O + Hexadecenoyl-CoA (n-C16:1CoA) => CoA + H+ + Hexadecenoate (n-C16:1) in the cytosol. Fatty-acid-CoA thioesterase (hexadecenoate), encoded by yciA [WP_002437302_1] or tesB [WP_002463738_1].
- ATP [cytosol] + CoA [cytosol] + H+ [periplasm] + Octadecanoate (n-C18:0) [periplasm] => AMP [cytosol] + H+ [cytosol] + Diphosphate [cytosol] + Stearoyl-CoA (n-C18:0CoA) [cytosol]. Fatty-acid-CoA ligase (octadecanoate transport via vectoral Co-A coupling), encoded by WP_040459488.1.
- H2O + Stearoyl-CoA (n-C18:0CoA) => CoA + H+ + Octadecanoate (n-C18:0) in the cytosol. Fatty-acid-CoA thioesterase (octadecanoate) (EC 3.1.2.2), encoded by tesB [WP_002463738_1].
- ATP [cytosol] + CoA [cytosol] + H+ [periplasm] + Octadecenoate (n-C18:1) [periplasm] => AMP [cytosol] + H+ [cytosol] + Octadecenoyl-CoA (n-C18:1CoA) [cytosol] + Diphosphate [cytosol]. Fatty-acid-CoA ligase (octadecenoate transport via vectoral Co-A coupling), encoded by WP_040459488.1.
- H2O + Octadecenoyl-CoA (n-C18:1CoA) => CoA + H+ + Octadecenoate (n-C18:1) in the cytosol. Fatty-acid-CoA thioesterase (octadecenoate), encoded by tesB [WP_002463738_1].
- ATP [cytosol] + CoA [cytosol] + H+ [periplasm] + Hexanoate (n-C6:0) [periplasm] => AMP [cytosol] + H+ [cytosol] + Hexanoyl-CoA (n-C6:0CoA) [cytosol] + Diphosphate [cytosol]. Fatty-acid-CoA ligase (hexanoate transport via vectoral Co-A coupling), encoded by WP_040459488.1.
- H2O + Hexanoyl-CoA (n-C6:0CoA) => CoA + H+ + Hexanoate (n-C6:0) in the cytosol. Fatty-acid-CoA thioesterase (hexanoate), encoded by tesB [WP_002463738_1].
- ATP [cytosol] + CoA [cytosol] + H+ [periplasm] + Octanoate (n-C8:0) [periplasm] => AMP [cytosol] + H+ [cytosol] + Octanoyl-CoA (n-C8:0CoA) [cytosol] + Diphosphate [cytosol]. Fatty-acid-CoA ligase (octanoate transport via vectoral Co-A coupling), encoded by WP_040459488.1.
- H2O + Octanoyl-CoA (n-C8:0CoA) => CoA + H+ + Octanoate (n-C8:0) in the cytosol. Fatty-acid-CoA thioesterase (octanoate), encoded by tesB [WP_002463738_1].
- Acetyl-CoA + D-Glucosamine 1-phosphate => N-Acetyl-D-glucosamine 1-phosphate + CoA + H+ in the cytosol. Glucosamine-1-phosphate N-acetyltransferase (EC 2.3.1.157), encoded by glmU [WP_002435546_1].
- N-Acetyl-D-glucosamine 1-phosphate + H+ + UTP => Diphosphate + UDP-N-acetyl-D-glucosamine in the cytosol. UDP-N-acetylglucosamine diphosphorylase (EC 2.7.7.23), encoded by glmU [WP_002435546_1].
- UDP-N-acetyl-D-glucosamine + Undecaprenyl phosphate => UMP + Undecaprenyl diphospho N-acetyl-glucosamine in the cytosol. UDP-N-acetylglucosamine:undecaprenylphosphate N-acetylglucosamine -1-phosphate transferase, encoded by wecA [WP_002437992_1].
- UDP-N-acetyl-D-mannosaminouronate + Undecaprenyl diphospho N-acetyl-glucosamine => H+ + UDP + Undecaprenyl-diphospho-N-acetylglucosamine-N-acetylmannosaminuronate in the cytosol. UDP-N-acetyl-D-mannosaminuronic acid transferase (EC 2.4.1.180), encoded by wecG [WP_002437975_1].
- DTDP-4-acetamido-4,6-dideoxy-D-galactose + Undecaprenyl-diphospho-N-acetylglucosamine-N-acetylmannosaminuronate => DTDP + H+ + Undecaprenyl-diphospho N-acetylglucosamine-N-acetylmannosaminuronate-N-acetamido-4,6-dideoxy-D-galactose in the cytosol. DTDP-N-4-acetamido-4,6-dideoxy-D-galactose transferase (EC 2.4.1.325), encoded by wzyE [WP_002437976_1] or I6G45_RS00290 [WP_002437977_1].
- UDP-N-acetyl-D-glucosamine <=> UDP-N-acetyl-D-mannosamine in the cytosol. UDP-N-acetylglucosamine 2-epimerase (EC 5.1.3.14), encoded by wecB [WP_002437989_1].
- H2O + 2 NAD+ + UDP-N-acetyl-D-mannosamine => 3 H+ + 2 NADH + UDP-N-acetyl-D-mannosaminouronate in the cytosol. UDP-N-acetyl-D-mannosamine oxidoreductase (EC 1.1.1.336), encoded by wecC [WP_002437987_1].
- Phosphoenolpyruvate + UDP-N-acetyl-D-glucosamine => Phosphate + UDP-N-acetyl-3-O-(1-carboxyvinyl)-D-glucosamine in the cytosol. UDP-N-acetylglucosamine 1-carboxyvinyltransferase (EC 2.5.1.7), encoded by murA [WP_002434218_1].
- H+ + NADPH + UDP-N-acetyl-3-O-(1-carboxyvinyl)-D-glucosamine => NADP+ + UDP-N-acetylmuramate in the cytosol. UDP-N-acetylenolpyruvoylglucosamine reductase (EC 1.3.1.98), encoded by murB [WP_002438886_1].
- L-Alanine + ATP + UDP-N-acetylmuramate => ADP + H+ + Phosphate + UDP-N-acetylmuramoyl-L-alanine in the cytosol. UDP-N-acetylmuramoyl-L-alanine synthetase (EC 6.3.2.8), encoded by murC [WP_002434379_1].
- ATP + D-Glutamate + UDP-N-acetylmuramoyl-L-alanine => ADP + H+ + Phosphate + UDP-N-acetylmuramoyl-L-alanyl-D-glutamate in the cytosol. UDP-N-acetylmuramoyl-L-alanyl-D-glutamate synthetase (EC 6.3.2.9), encoded by murD [WP_002434376_1].
- Meso-2,6-Diaminoheptanedioate + ATP + UDP-N-acetylmuramoyl-L-alanyl-D-glutamate => ADP + H+ + Phosphate + UDP-N-acetylmuramoyl-L-alanyl-D-gamma-glutamyl-meso-2,6-diaminopimelate in the cytosol. UDP-N-acetylmuramoyl-L-alanyl-D-glutamyl-meso-2,6-diaminopimelate synthetase (EC 6.3.2.13), encoded by murE [WP_002434373_1].
- DTTP + D-Glucose 1-phosphate + H+ => DTDPglucose + Diphosphate in the cytosol. Glucose-1-phosphate thymidylyltransferase (EC 2.7.7.24), encoded by I6G45_RS06120 [WP_002434809_1] or rfbA [WP_002437985_1].
- DTDPglucose => DTDP-4-dehydro-6-deoxy-D-glucose + H2O in the cytosol. DTDPglucose 4,6-dehydratase (EC 4.2.1.46), encoded by I6G45_RS06125 [WP_002434811_1] or rffG [WP_002437986_1] or I6G45_RS13960 [WP_002463477_1].
- DTDP-4-dehydro-6-deoxy-D-glucose + L-Glutamate => 2-Oxoglutarate + DTDP-4-amino-4,6-dideoxy-D-galactose in the cytosol. DTDP-4-amino-4,6-dideoxy-D-glucose transaminase (EC 2.6.1.59), encoded by rffA [WP_002437981_1].
- Acetyl-CoA + DTDP-4-amino-4,6-dideoxy-D-galactose => CoA + DTDP-4-acetamido-4,6-dideoxy-D-galactose + H+ in the cytosol. DTDP-4-amino-4,6-dideoxy-D-glucose acetyltransferase (EC 2.3.1.210), encoded by rffC [WP_002437983_1].
- DTDP-4-dehydro-6-deoxy-D-glucose => DTDP-4-dehydro-6-deoxy-L-mannose in the cytosol. DTDP-4-dehydrorhamnose 3,5-epimerase (EC 5.1.3.13), no gene assigned.
- DTDP-4-dehydro-6-deoxy-L-mannose + H+ + NADPH => DTDP-L-rhamnose + NADP+ in the cytosol. DTDP-4-dehydrorhamnose reductase (EC 1.1.1.133), no gene assigned.
- D-Glucose 1-phosphate + H+ + UTP => Diphosphate + UDPglucose in the cytosol. UTP-glucose-1-phosphate uridylyltransferase (irreversible) (EC 2.7.7.9), encoded by galF [WP_002434801_1] or galU [WP_002437275_1].
- H2O + 2 NAD+ + UDPglucose => 3 H+ + 2 NADH + UDP-D-glucuronate in the cytosol. UDPglucose 6-dehydrogenase (EC 1.1.1.22), encoded by I6G45_RS07740 [WP_002437276_1].
- D-Fructose 6-phosphate + L-Glutamine => D-Glucosamine 6-phosphate + L-Glutamate in the cytosol. Glutamine-fructose-6-phosphate transaminase (EC 2.6.1.16), encoded by I6G45_RS03545 [WP_002434629_1] or glmS [WP_002435545_1].
- D-Glucosamine 1-phosphate <=> D-Glucosamine 6-phosphate in the cytosol. Phosphoglucosamine mutase (EC 5.4.2.10), encoded by glmM [WP_002434231_1].
- D-Glutamate <=> L-Glutamate in the cytosol. Glutamate racemase (EC 5.1.1.3), encoded by murI [WP_002436811_1].
- H2O + Two disacharide linked murein units, pentapeptide crosslinked tetrapeptide (A2pm->D-ala) (middle of chain) => D-Alanine + Two disacharide linked murein units, tetrapeptide corsslinked tetrapeptide (A2pm->D-ala) (middle of chain) in the extracellular space. Murein D,D-carboxypeptidase (murein5px4p) (periplasm) (EC 3.4.16.4), encoded by WP_081479351.1.
- H2O + Three disacharide linked murein units (pentapeptide crosslinked tetrapeptide (A2pm->D-ala) tetrapeptide corsslinked tetrapeptide (A2pm->D-ala)) (middle of chain) => D-Alanine + Three disacharide linked murein units (tetrapeptide crosslinked tetrapeptide (A2pm->D-ala) & tetrapeptide corsslinked tetrapeptide (A2pm->D-ala)) (middle of chain) in the extracellular space. Murein D,D-carboxypeptidase (murein5px4px4p) (periplasm) (EC 3.4.16.4), encoded by WP_081479351.1.
- H2O + Two linked disacharide pentapeptide murein units (uncrosslinked, middle of chain) => D-Alanine + Two linked disacharide pentapeptide and tetrapeptide murein units (uncrosslinked, middle of chain) in the extracellular space. Murein D,D-carboxypeptidase (murein5p5p) (periplasm) (EC 3.4.16.4), encoded by WP_081479351.1.
- H2O + Two linked disacharide pentapeptide and tetrapeptide murein units (uncrosslinked, middle of chain) => D-Alanine + Two linked disacharide tetrapeptide murein units (uncrosslinked, middle of chain) in the extracellular space. Murein D,D-carboxypeptidase (murein5p4p) (periplasm) (EC 3.4.16.4), encoded by WP_081479351.1.
- H2O + Two linked disacharide pentapeptide and tripeptide murein units (uncrosslinked, middle of chain) => D-Alanine + Two linked disacharide tetrapeptide and tripeptide murein units (uncrosslinked, middle of chain) in the extracellular space. Murein D,D-carboxypeptidase (murein5p3p) (periplasm) (EC 3.4.16.4), encoded by WP_081479351.1.
- H2O + 1D-myo-Inositol 1-phosphate => Myo-Inositol + Phosphate in the cytosol. Myo-inositol 1-phosphatase (EC 3.1.3.25), encoded by suhB [WP_002463699_1].
- H2O + 0.02 Phosphatidylglycerol (Ecoli) => H+ + 0.36 Hexadecanoate (n-C16:0) + 0.07 Hexadecenoate (n-C16:1) + 0.5 Octadecenoate (n-C18:1) + 0.02 Tetradecanoate (n-C14:0) + 0.05 Tetradecenoate (n-C14:1) + 0.02 Acyl-glycerophosphoglycerol (E.coli) in the cytosol. Phospholipase A (phosphatidylglycerol), encoded by pldA [WP_002437953_1].
- H2O + 0.02 Acyl-glycerophosphoglycerol (E.coli) => Glycerophosphoglycerol + H+ + 0.36 Hexadecanoate (n-C16:0) + 0.07 Hexadecenoate (n-C16:1) + 0.5 Octadecenoate (n-C18:1) + 0.02 Tetradecanoate (n-C14:0) + 0.05 Tetradecenoate (n-C14:1) in the cytosol. Lysophospholipase L (acyl-glycerophosphoglycerol), encoded by pldB [WP_002437949_1].
- H2O + 0.02 Phosphatidylethanolamine (ecoli) => H+ + 0.36 Hexadecanoate (n-C16:0) + 0.07 Hexadecenoate (n-C16:1) + 0.5 Octadecenoate (n-C18:1) + 0.02 Tetradecanoate (n-C14:0) + 0.05 Tetradecenoate (n-C14:1) + 0.02 Acyl-glycerophosphoethanolamine (E.coli) in the cytosol. Phosphlipase A (phosphatidylethanolamine), encoded by pldA [WP_002437953_1].
- H2O + 0.02 Acyl-glycerophosphoethanolamine (E.coli) => Sn-Glycero-3-phosphoethanolamine + H+ + 0.36 Hexadecanoate (n-C16:0) + 0.07 Hexadecenoate (n-C16:1) + 0.5 Octadecenoate (n-C18:1) + 0.02 Tetradecanoate (n-C14:0) + 0.05 Tetradecenoate (n-C14:1) in the cytosol. Lysophospholipase L (acyl-glycerophosphoethanolamine), encoded by pldB [WP_002437949_1].
- H2O + Undecaprenyl diphosphate => H+ + Phosphate + Undecaprenyl phosphate in the cytosol. Undecaprenyl-diphosphatase, encoded by pgpB [WP_002437349_1] or bacA [WP_002438164_1] or ybjG [WP_002463160_1].
- Undecaprenyl phosphate + Uridine 5''-diphospho-{beta}-4-deoxy-4-amino-L-arabinose => Undecaprenyl phosphate-4-amino-4-deoxy-L-arabinose + UDP in the cytosol. Undecaprenyl phosphate 4-amino-4-deoxy L-arabinose synthase, encoded by arnC [WP_002463594_1].
- H2O + Undecaprenyl diphosphate => H+ + Phosphate + Undecaprenyl phosphate in the periplasm. Undecaprenyl-diphosphatase (periplasm), encoded by pgpB [WP_002437349_1] or bacA [WP_002438164_1] or ybjG [WP_002463160_1].
- GDP-D-mannose + H2O => GMP + 2 H+ + D-Mannose 1-phosphate in the cytosol. GDP-mannose phyrophosphatase (EC 3.6.1.21), encoded by nudK [WP_040459525_1].
- GDP + H+ + D-Mannose 1-phosphate => GDP-D-mannose + Phosphate in the cytosol. Mannose-1-phosphate guanylyltransferase (GDP) (EC 2.7.7.22), encoded by cpsB [WP_002434790_1] or I6G45_RS06110 [WP_002434803_1].

Genes: fabZ, fabA, fabG, budC, fabF, I6G45_RS19260, I6G45_RS19275, I6G45_RS13665, fabB, I6G45_RS07650, aas, acpP, wzyE, I6G45_RS00290, wecA, wecG, I6G45_RS02760, ddlA, fabI, eutC, I6G45_RS06695, acpH, tesB, yciA, WP_040459488.1, glmU, I6G45_RS06120, rfbA, galF, galU, nudK, I6G45_RS03545, glmS, murI, pldB, cpsB, I6G45_RS06110, WP_081479351.1, suhB, mraY, glmM, pldA, rffC, rffA, I6G45_RS06125, rffG, I6G45_RS13960, murE, wecC, wecB, murA, murG, murD, murC, murB, pgpB, bacA, ybjG, I6G45_RS07740, murF, I6G45_RS20925, arnC